Path2Models BMID000000142090: Ubiquinone and other terpenoid-quinone biosynthesis
Organism: Ralstonia solanacearum (strain Po82)
22 reactions and 17 genes.
The model assigns no subsystems; reactions are grouped by the KEGG pathway of their KEGG reaction, so a group may be only a fragment of its pathway. Arrows are two-way because the pipeline did not curate directions.

reaction | equation | compartment | EC | gene rule | PMID
MNXR3953_i: S-adenosyl-L-methionine:3-(all-trans-octaprenyl)benzene-1,2-diol 2-O-methyltransferase | H(+) + 2-methoxy-6-(all-trans-octaprenyl)phenol + S-adenosyl-L-homocysteine ⇌ S-adenosyl-L-methionine + 3-(all-trans-octaprenyl)benzene-1,2-diol | intracellular | 2.1.1.222, 2.1.1.64 | RSPO_c02460 | -
MNXR15867_i: R04987 | 3-(all-trans-octaprenyl)benzene-1,2-diol + H2O + NADP(+) ⇌ H(+) + 2-octaprenylphenol + dioxygen + NADPH | intracellular | 1.14.13.- | RSPO_c02934 | -
MNXR3978_i: 3-octaprenyl-4-hydroxybenzoate carboxy-lyase | H(+) + 4-hydroxy-3-octaprenylbenzoate ⇌ CO(2) + 2-octaprenylphenol | intracellular | 4.1.1.- | RSPO_c02658 | -
MNXR59754_i: 4-hydroxy-3-polyprenylbenzoate carboxy-lyase | H(+) + 4-Hydroxy-3-polyprenylbenzoate ⇌ CO(2) + 2-Polyprenylphenol | intracellular | 4.1.1.- | RSPO_c02658 | -
MNXR18370_i: 2-polyprenylphenol,NADPH:oxygen oxidoreductase (6-hydroxylating) | H2O + NADP(+) + 2-Polyprenyl-6-hydroxyphenol ⇌ H(+) + dioxygen + 2-Polyprenylphenol + NADPH | intracellular | - | RSPO_c02934 | -
MNXR120_i: 4-Hydroxyphenylpyruvate:oxygen oxidoreductase (hydroxylating,decarboxylating) | CO(2) + homogentisate ⇌ 3-(4-hydroxyphenyl)pyruvate + dioxygen | intracellular | 1.13.11.27 | RSPO_c00382 or RSPO_m00556 or RSPO_m00663 | -
MNXR32524_i: L-tyrosine:2-oxoglutarate aminotransferase | 2-oxoglutarate + L-tyrosine zwitterion ⇌ 3-(4-hydroxyphenyl)pyruvate + L-glutamate | intracellular | 2.6.1.1, 2.6.1.5, 2.6.1.57, 2.6.1.9 | RSPO_m00774 or RSPO_c00550 or RSPO_c02453 or RSPO_c02359 | -
MNXR60918_i: R08775 | H2O + NADP(+) + 2-Polyprenyl-3-methyl-5-hydroxy-6-methoxy-1,4-benzoquinone ⇌ H(+) + dioxygen + NADPH + 2-Polyprenyl-3-methyl-6-methoxy-1,4-benzoquinone | intracellular | 1.14.13.- | RSPO_c00654 | -
MNXR60917_i: R08774 | S-adenosyl-L-homocysteine + 2-Polyprenyl-3-methyl-6-methoxy-1,4-benzoquinone ⇌ S-adenosyl-L-methionine + 2-Polyprenyl-6-methoxy-1,4-benzoquinone | intracellular | 2.1.1.201 | RSPO_c01110 or RSPO_c02937 | -
MNXR18374_i: R08773 | H2O + 2-Polyprenyl-6-methoxy-1,4-benzoquinone ⇌ dioxygen + 2-Polyprenyl-6-methoxyphenol | intracellular | 1.14.13.- | RSPO_c02882 | -
MNXR18371_i: S-adenosyl-L-methionine:3-polyprenylcatechol 1-O-methyltransferase | H(+) + S-adenosyl-L-homocysteine + 2-Polyprenyl-6-methoxyphenol ⇌ S-adenosyl-L-methionine + 2-Polyprenyl-6-hydroxyphenol | intracellular | 2.1.1.222 | RSPO_c02460 | -
MNXR60921_i: R08781 | S-adenosyl-L-homocysteine + Ubiquinone ⇌ S-adenosyl-L-methionine + 2-Polyprenyl-3-methyl-5-hydroxy-6-methoxy-1,4-benzoquinone | intracellular | 2.1.1.114, 2.1.1.64 | RSPO_c02460 | -
MNXR59897_i: R05614 | H(+) + S-adenosyl-L-homocysteine + Ubiquinone-8 ⇌ S-adenosyl-L-methionine + 5-hydroxy-6-methoxy-3-methyl-2-octaprenyl-1,4-benzoquinone | intracellular | 2.1.1.64 | RSPO_c02460 | -
MNXR60302_i: R06859 | H(+) + Phylloquinone + S-adenosyl-L-homocysteine ⇌ S-adenosyl-L-methionine + demethylphylloquinone | intracellular | 2.1.1.163 | RSPO_c01110 or RSPO_c02937 | -
MNXR59755_i: S-adenosyl-L-methione:demethylmenaquinone methyltransferase | H(+) + S-adenosyl-L-homocysteine + Menaquinone ⇌ S-adenosyl-L-methionine + 2-Demethylmenaquinone | intracellular | 2.1.1.163 | RSPO_c01110 or RSPO_c02937 | -
MNXR56039_i: methyltransferase | H(+) + S-adenosyl-L-homocysteine + 2-Octaprenyl-3-methyl-6-methoxy-1,4-benzoquinone ⇌ S-adenosyl-L-methionine + 6-methoxy-2-octaprenyl-1,4-benzoquinone | intracellular | 2.1.1.163, 2.1.1.201 | RSPO_c01110 or RSPO_c02937 | -
MNXR36135_i: R04989 | 2-methoxy-6-(all-trans-octaprenyl)phenol + dioxygen + NADPH ⇌ 6-methoxy-2-octaprenyl-1,4-benzoquinone + H2O + NADP(+) | intracellular | 1.14.13.- | RSPO_c02882 | -
MNXR59753_i: R04984 | H(+) + H2O + NADP(+) + 2-Hexaprenyl-3-methyl-5-hydroxy-6-methoxy-1,4-benzoquinone ⇌ H(+) + dioxygen + NADPH + 2-Hexaprenyl-3-methyl-6-methoxy-1,4-benzoquinone | intracellular | 1.14.13.- | RSPO_c00654 | -
MNXR232_i: 4-Hydroxybenzoyl-CoA hydrolase | H2O + 4-hydroxybenzoyl-CoA(4-) ⇌ H(+) + CoA + 4-hydroxybenzoate | intracellular | 3.1.2.23 | RSPO_m00054 | -
MNXR1161_i: chorismate pyruvate-lyase (4-hydroxybenzoate-forming) | 4-hydroxybenzoate + pyruvate ⇌ chorismate(2-) | intracellular | 4.1.3.40 | RSPO_c00730 | -
MNXR59756_i: Polyisopentenylpyrolinate:4-hydroxybenzoate nonaprenyltransferase | H(+) + diphosphate(3-) + 4-Hydroxy-3-polyprenylbenzoate ⇌ 4-hydroxybenzoate + all-trans-Polyprenyl diphosphate | intracellular | 2.5.1.-, 2.5.1.39 | RSPO_c00814 | -
MNXR55621_i: all-trans-octaprenyl-diphosphate:4-hydroxybenzoate 3-octaprenyltransferase | 4-hydroxybenzoate + all-trans-Octaprenyl diphosphate ⇌ diphosphate(3-) + 4-hydroxy-3-octaprenylbenzoate | intracellular | 2.5.1.-, 2.5.1.39 | RSPO_c00814 | -

Genes: RSPO_c02460, RSPO_c02934, RSPO_c02658, RSPO_c00730, RSPO_m00054, RSPO_c00382, RSPO_m00556, RSPO_m00663, RSPO_c00814, RSPO_c01110, RSPO_c02937, RSPO_c00654, RSPO_c02882, RSPO_m00774, RSPO_c00550, RSPO_c02453, RSPO_c02359